One subsystem of AGORA2 Escherichia coli P0304777 13, a genome-scale metabolic model of Escherichia coli P0304777 13, version 2.01: 77 reactions and 48 genes.

reaction | equation | compartment | EC | gene rule | PMID
2,3-Cyclic UMP 3-nucleotidohydrolase | 2,3-cyclic UMP(1-) + H2O → 3-UMP(2-) + H+ | cytosol | 3.1.4.16 | ECP030477713_RS22770 | -
2,3-Cyclic CMP 3-nucleotidohydrolase | 2,3-Cyclic CMP + H2O → 3-cmp + H+ | cytosol | 3.1.4.16 | ECP030477713_RS22770 | -
2,3-Cyclic AMP 3-nucleotidohydrolase | 2,3-Cyclic AMP + H2O → 3-AMP(2-) + H+ | cytosol | 3.1.4.16 | ECP030477713_RS22770 | -
2,3-Cyclic GMP 3-nucleotidohydrolase | 2,3-Cyclic GMP + H2O → 3-GMP + H+ | cytosol | 3.1.4.16 | ECP030477713_RS22770 | -
Adenylate Kinase | AMP + ATP ⇌ 2 ADP | cytosol | 2.7.4.3 | 1116174.3.498_17.peg | -
adenylate kinase (Inorganic triphosphate) | AMP + triphosphate(5-) ⇌ ADP + Diphosphate | cytosol | 2.7.4.3 | ECP030477713_RS02490 | -
Adentylate Kinase (GTP) | AMP + GTP ⇌ ADP + GDP | cytosol | 2.7.4.10, 2.7.4.4 | 1116174.3.498_17.peg | -
Adenylate Cyclase | ATP → 3,5-cyclic AMP(1-) + Diphosphate | cytosol | 4.6.1.1 | (ECP030477713_RS16800 or ECP030477713_RS20590) or (ECP030477713_RS20590 or ECP030477713_RS16800) | -
ADPribose Diphosphatase | ADPribose + H2O → AMP + 2 H+ + alpha-D-Ribose 5-phosphate | cytosol | 3.6.1.13 | ECP030477713_RS16695 | -
AMP nucleosidase | AMP + H2O → Adenine + alpha-D-Ribose 5-phosphate | cytosol | 3.2.2.4 | ECP030477713_RS10970 | -
adenine deaminase | Adenine + H2O + H+ → Hypoxanthine + Ammonium | cytosol | 3.5.4.2 | ECP030477713_RS19850 | -
hypoxanthine dehydrogenase | H2O + Hypoxanthine + NAD+ → H+ + NADH + Xanthine | cytosol | 1.17.1.4 | ECP030477713_RS01515 or ECP030477713_RS15700 or ECP030477713_RS15705 or ECP030477713_RS15710 | -
Purine-Nucleoside Phosphorylase (Xanthosine) | phosphate + xanthosine ⇌ alpha-D-Ribose 1-phosphate + Xanthine | cytosol | 2.4.2.-, 2.4.2.1 | ECP030477713_RS24020 or ECP030477713_RS13045 | -
Purine-Nucleoside Phosphorylase (Adenosine) | Adenosine + phosphate ⇌ Adenine + alpha-D-Ribose 1-phosphate | cytosol | 2.4.2.1 | ECP030477713_RS24020 or ECP030477713_RS13045 | -
Ap4A hydrolase | P(1),P(4)-bis(5-adenosyl) tetraphosphate(4-) + H2O → 2 ADP + 2 H+ | cytosol | 3.6.1.41 | ECP030477713_RS00230 | -
3, 5-Bisphosphate Nucleotidase | H2O + adenosine 3,5-bismonophosphate(4-) → AMP + phosphate | cytosol | 3.1.3.7, 3.1.3.97 | ECP030477713_RS22775 | -
ATPcytidine 5-Phosphotransferase | ATP + Cytidine → ADP + CMP + H+ | cytosol | 2.7.1.213, 2.7.1.48 | ECP030477713_RS11370 | -
cytidine kinase (GTP) | Cytidine + GTP → CMP + GDP + H+ | cytosol | 2.7.1.213, 2.7.1.48 | ECP030477713_RS11370 | -
Cytidylate Kinase (CMP) | ATP + CMP ⇌ ADP + CDP | cytosol | 2.7.4.14, 2.7.4.25 | ECP030477713_RS05090 | -
adenylate kinase (CTP) | AMP + CTP ⇌ ADP + CDP | cytosol | - | 1116174.3.498_17.peg | -
Nucleoside-Diphosphate Kinase (ATP:CDP) | ATP + CDP ⇌ ADP + CTP | cytosol | 2.7.4.6 | ECP030477713_RS13595 | -
dCTP deaminase | CTP + H2O + H+ → Ammonium + UTP | cytosol | 3.5.4.13 | ECP030477713_RS11365 | -
CTP Synthase (NH3) | ATP + Ammonium + UTP → ADP + CTP + 2 H+ + phosphate | cytosol | 6.3.4.2 | ECP030477713_RS15165 | -
ribonucleoside-triphosphate reductase (CTP) | CTP + Reduced thioredoxin → dCTP + H2O + Oxidized thioredoxin | cytosol | 1.17.4.2 | ECP030477713_RS22885 | -
adenylate kinase (dCTP) | AMP + dCTP ⇌ ADP + dCDP | cytosol | - | 1116174.3.498_17.peg | -
Cytidylate Kinase (dCMP) | ATP + dCMP ⇌ ADP + dCDP | cytosol | 2.7.4.13, 2.7.4.14, 2.7.4.25 | ECP030477713_RS05090 | -
Nucleoside-Diphosphate Kinase (ATP:dCDP) | ATP + dCDP ⇌ ADP + dCTP | cytosol | 2.7.4.6 | ECP030477713_RS13595 | -
dCTP deaminase | dCTP + H2O + H+ → dUTP + Ammonium | cytosol | 3.5.4.13 | ECP030477713_RS11365 | -
adenylate kinase (dUTP) | AMP + dUTP ⇌ ADP + dUDP | cytosol | - | 1116174.3.498_17.peg | -
Nucleoside-Diphosphate Kinase (ATP:dUDP) | ATP + dUDP ⇌ ADP + dUTP | cytosol | 2.7.4.6 | ECP030477713_RS13595 | -
UTPcytidine 5-phosphotransferase | Cytidine + UTP → CMP + H+ + UDP | cytosol | 2.7.1.48 | ECP030477713_RS11370 | -
Nucleoside-Diphosphate Kinase (ATP:UDP) | ATP + UDP ⇌ ADP + UTP | cytosol | 2.7.4.6 | 1116174.3.2674_16.peg | -
ribonucleoside-triphosphate reductase (UTP) | Reduced thioredoxin + UTP → dUTP + H2O + Oxidized thioredoxin | cytosol | 1.17.4.2 | ECP030477713_RS22885 | -
Uridine triphosphate:AMP phosphotransferase | AMP + UTP ⇌ ADP + UDP | cytosol | 2.7.4.10 | 1116174.3.498_17.peg | -
Ribonucleoside-Diphosphate Reductase (CDP) | CDP + Reduced thioredoxin → dCDP + H2O + Oxidized thioredoxin | cytosol | 1.17.4.1 | ECP030477713_RS12245 or (ECP030477713_RS14590 and ECP030477713_RS14585 and ECP030477713_RS14580) or ECP030477713_RS12240 | -
Deoxyguanylate Kinase (dGMP:ATP) | ATP + dGMP ⇌ ADP + dGDP | cytosol | 2.7.4.12, 2.7.4.13, 2.7.4.8 | ECP030477713_RS19525 or ECP030477713_RS22090 | -
adenylate kinase (dGTP) | AMP + dGTP ⇌ ADP + dGDP | cytosol | - | 1116174.3.498_17.peg | -
Nucleoside-Diphosphate Kinase (ATP:dGDP) | ATP + dGDP ⇌ ADP + dGTP | cytosol | 2.7.4.6 | ECP030477713_RS13595 | -
Deoxyuridine Kinase (ATP:Deoxyuridine) | ATP + Deoxyuridine → ADP + dUMP + H+ | cytosol | 2.7.1.145, 2.7.1.21 | ECP030477713_RS06960 | -
Thymidylate Synthase | dUMP + 5,10-Methylenetetrahydrofolate → 7,8-Dihydrofolate + dTMP | cytosol | 2.1.1.45 | 1116174.3.3032_20.peg | -
DTMP Kinase | ATP + dTMP → ADP + dTDP | cytosol | 2.7.4.12, 2.7.4.13, 2.7.4.9 | ECP030477713_RS06335 | -
adenylate kinase (dTTP) | AMP + dTTP ⇌ ADP + dTDP | cytosol | - | 1116174.3.498_17.peg | -
Nucleoside-Diphosphate Kinase (ATP:dTDP) | ATP + dTDP ⇌ ADP + dTTP | cytosol | 2.7.4.6 | ECP030477713_RS13595 | -
Deoxyuridine Phosphorylase | Deoxyuridine + phosphate ⇌ 2-Deoxy-D-ribose 1-phosphate + uracil | cytosol | 2.4.2.1, 2.4.2.2, 2.4.2.3, 2.4.2.4 | ECP030477713_RS24020 | -
guanosine-5-triphosphate,3-diphosphate diphosphatase | Guanosine 3-diphosphate 5-triphosphate + H2O → H+ + phosphate + Guanosine 3,5-bis(diphosphate) | cytosol | 3.6.1.40 | ECP030477713_RS20445 | -
guanosine-3,5-bis(diphosphate) 3-diphosphatase | H2O + Guanosine 3,5-bis(diphosphate) → GDP + Diphosphate | cytosol | 3.1.7.2 | ECP030477713_RS19535 or ECP030477713_RS15185 | -
Inosine hydrolase | H2O + Inosine → Hypoxanthine + D-ribose | cytosol | 3.2.2.8 | ECP030477713_RS11860 or ECP030477713_RS00120 | -
Nucleoside-Diphosphate Kinase (ATP:GDP) | ATP + GDP ⇌ ADP + GTP | cytosol | 2.7.4.6 | ECP030477713_RS13595 | -
5-Nucleotidase (dAMP) | dAMP(2-) + H2O → 2-deoxyadenosine + phosphate | cytosol | 3.1.3.5, 3.1.3.89 | ECP030477713_RS02520 | -
Deoxyadenosine Deaminase | 2-deoxyadenosine + H2O + H+ → Deoxyinosine + Ammonium | cytosol | 3.5.4.4 | ECP030477713_RS08750 | -
5-Nucleotidase (AMP) | AMP + H2O → Adenosine + phosphate | cytosol | 3.1.3.5 | ECP030477713_RS02520 | -
5-Nucleotidase (dGMP) | dGMP + H2O → Deoxyguanosine + phosphate | cytosol | 3.1.3.5, 3.1.3.89 | ECP030477713_RS02520 | -
Ribonucleoside-Diphosphate Reductase (ADP) | ADP + Reduced thioredoxin → dADP + H2O + Oxidized thioredoxin | cytosol | 1.17.4.1 | ECP030477713_RS12245 or (ECP030477713_RS14590 and ECP030477713_RS14585 and ECP030477713_RS14580) or ECP030477713_RS12240 | -
adenylate kinase (dATP) | AMP + dATP ⇌ ADP + dADP | cytosol | - | 1116174.3.498_17.peg | -
guanylate kinase (GMPdATP) | dATP + GMP ⇌ dADP + GDP | cytosol | 2.7.4.8 | ECP030477713_RS22090 or ECP030477713_RS19525 | -
Nucleoside-Diphosphate Kinase (ATP:dADP) | ATP + dADP ⇌ ADP + dATP | cytosol | 2.7.4.6 | ECP030477713_RS13595 | -
ATP:AMP Phosphotransferase Ec:2.7.4.11 | ATP + dAMP(2-) ⇌ ADP + dADP | cytosol | 2.7.4.11 | ECP030477713_RS02490 | -
Ribonucleoside-Diphosphate Reductase (GDP) | GDP + Reduced thioredoxin → dGDP + H2O + Oxidized thioredoxin | cytosol | 1.17.4.1 | ECP030477713_RS12245 or (ECP030477713_RS14590 and ECP030477713_RS14580 and ECP030477713_RS14585) or ECP030477713_RS12240 | -
Ribonucleoside-Diphosphate Reductase (UDP) | Reduced thioredoxin + UDP → dUDP + H2O + Oxidized thioredoxin | cytosol | 1.17.4.1 | ECP030477713_RS12245 or (ECP030477713_RS14580 and ECP030477713_RS14585 and ECP030477713_RS14590) or ECP030477713_RS12240 | -
ribonucleoside-triphosphate reductase (ATP) | ATP + Reduced thioredoxin → dATP + H2O + Oxidized thioredoxin | cytosol | 1.17.4.2 | ECP030477713_RS22885 | -
ribonucleoside-triphosphate reductase (GTP) | GTP + Reduced thioredoxin → dGTP + H2O + Oxidized thioredoxin | cytosol | 1.17.4.2 | ECP030477713_RS22885 | -
Sulfate Adenylyltransferase | ATP + H+ + sulfate → 5-adenylyl sulfate(2-) + Diphosphate | cytosol | 2.7.7.4 | 1116174.3.2948_9.peg or 1116174.3.2949_10.peg | -
Adenylyl-Sulfate Kinase | 5-adenylyl sulfate(2-) + ATP → ADP + H+ + Phosphoadenosine phosphosulfate | cytosol | 2.7.1.25 | 1116174.3.2947.peg | -
Thymidine Kinase (ATP:Thymidine) | ATP + Thymidine → ADP + dTMP + H+ | cytosol | 2.7.1.145, 2.7.1.21 | ECP030477713_RS06960 | -
UMP Kinase | ATP + UMP ⇌ ADP + UDP | cytosol | 2.7.4.14, 2.7.4.22, 2.7.4.4 | - | -
Adenylosuccinate Synthase | L-aspartate + GTP + IMP → N6-(1,2-Dicarboxyethyl)-AMP + GDP + 2 H+ + phosphate | cytosol | 6.3.4.4 | 1116174.3.4458.peg | -
ITPcytidine 5-phosphotransferase | Cytidine + ITP(3-) → CMP + H+ + IDP(3-) | cytosol | 2.7.4.14 | ECP030477713_RS05090 | -
Nucleoside-Diphosphate Kinase (ATP:IDP) | ATP + IDP(3-) ⇌ ADP + ITP(3-) | cytosol | 2.7.4.6 | ECP030477713_RS13595 | -
Guanylate Kinase (GMP:ATP) | ATP + GMP ⇌ ADP + GDP | cytosol | 2.7.4.8 | ECP030477713_RS22090 or ECP030477713_RS19525 | -
GMP Reductase | GMP + 2 H+ + NADPH → IMP + NADP+ + Ammonium | cytosol | 1.7.1.7 | 1116174.3.101.peg | -
IMP Dehydrogenase | H2O + IMP + NAD+ → H+ + NADH + Xanthosine 5-phosphate | cytosol | 1.1.1.205 | 1116174.3.2662_19.peg | -
GMP Synthase | ATP + L-glutamine + H2O + Xanthosine 5-phosphate → AMP + L-glutamate + GMP + 2 H+ + Diphosphate | cytosol | 6.3.5.2 | 1116174.3.2663_17.peg | -
5-Nucleotidase (GMP) | GMP + H2O → Guanosine + phosphate | cytosol | 3.1.3.5 | ECP030477713_RS02520 | -
Guanosine ribohydrolase | Guanosine + H2O → Guanine + D-ribose | cytosol | 3.2.2.1 | ECP030477713_RS11860 or ECP030477713_RS00120 | -
guanosine kinase | ATP + Guanosine → ADP + GMP + H+ | cytosol | 2.7.1.73 | ECP030477713_RS02505 | -
5-Nucleotidase (XMP) | H2O + Xanthosine 5-phosphate → phosphate + xanthosine | cytosol | 3.1.3.5 | ECP030477713_RS02520 | -
Xanthosine hydrolase | H2O + xanthosine → D-ribose + Xanthine | cytosol | 3.2.2.8 | ECP030477713_RS00120 or ECP030477713_RS11860 | -

Subsystem: Nucleotide interconversion